Arginine biosynthesis - Streptococcus equi subsp. zooepidemicus ATCC 35246
KEGG pathway sezo00220
Organism: Streptococcus equi subsp. zooepidemicus ATCC 35246 (Prokaryotes > Bacteria > Bacilli > Streptococcus)
The steps and any description are KEGG's general ones. This genome's genes are matched to them by orthology.
Class: Metabolism > Amino acid metabolism

[Ornithine-ammonia cycle (module M00978, partly present)]
1) Ammonia => L-Glutamine. ATP + L-Glutamate + Ammonia <=> ADP + Orthophosphate + L-Glutamine (R00253, EC 6.3.1.2). Catalysed by glutamine synthetase: glnA (SeseC_00331).
2) L-Glutamine => Carbamoyl phosphate. 2 ATP + L-Glutamine + HCO3- + H2O <=> 2 ADP + Orthophosphate + L-Glutamate + Carbamoyl phosphate (R00575, EC 6.3.5.5). Catalysed by carbamoyl-phosphate synthase large subunit: carB (SeseC_01475); carbamoyl-phosphate synthase small subunit: carA (SeseC_01477).
3) Carbamoyl phosphate => L-Citrulline. Carbamoyl phosphate + L-Ornithine <=> Orthophosphate + L-Citrulline (R01398, EC 2.1.3.3). Catalysed by ornithine carbamoyltransferase: argF (SeseC_00692).
4) L-Citrulline => N-(L-Arginino)succinate. Reaction R01954. No gene is listed for this step.
5) N-(L-Arginino)succinate => L-Arginine. Reaction R01086. No gene is listed for this step.
6) L-Arginine => CO2 + Ammonia. Reaction R13308. No gene is listed for this step.

[Further reactions]
Ammonia <=> Carbamoyl phosphate. ATP + Ammonia + HCO3- <=> ADP + Carbamoyl phosphate + H2O (R00150, EC 2.7.2.2). Catalysed by carbamate kinase: arcC (SeseC_00695).
L-Glutamate <=> Ammonia. L-Glutamate + NADP+ + H2O <=> 2-Oxoglutarate + Ammonia + NADPH + H+ (R00248, EC 1.4.1.4). Catalysed by glutamate dehydrogenase (NADP+): gdhA (SeseC_01432).
L-Arginine <=> L-Citrulline. L-Arginine + H2O <=> L-Citrulline + Ammonia (R00552, EC 3.5.3.6). Catalysed by arginine deiminase: arcA (SeseC_00690).
L-Glutamine => Ammonia. L-Glutamine + H2O <=> L-Glutamate + Ammonia (R00256, EC 6.3.5.5). Catalysed by carbamoyl-phosphate synthase large subunit: carB; carbamoyl-phosphate synthase small subunit: carA.
2-Oxoglutarate => L-Glutamate. L-Alanine + 2-Oxoglutarate <=> Pyruvate + L-Glutamate (R00258, EC 2.6.1.2). Catalysed by alanine-synthesizing transaminase: alaA (SeseC_00453).
